Propanoate metabolism - Cutibacterium acnes TypeIA2 P.acn33
KEGG pathway paz00640
Organism: Cutibacterium acnes TypeIA2 P.acn33 (Prokaryotes > Bacteria > Actinomycetota > Cutibacterium)
Derived from the reference map by orthology, which does not show that the pathway is active here.
Class: Metabolism > Carbohydrate metabolism

Propanoyl-CoA metabolism, propanoyl-CoA => succinyl-CoA (module M00741, partly present)
1. Propanoyl-CoA => (S)-Methylmalonyl-CoA. ATP + Propanoyl-CoA + HCO3- <=> ADP + Orthophosphate + (S)-Methylmalonyl-CoA (R01859, EC 6.4.1.3). Catalysed by acetyl-CoA/propionyl-CoA/long-chain acyl-CoA carboxylase, biotin carboxylase, biotin carboxyl carrier protein: TIA2EST2_08365; propionyl-CoA/long-chain acyl-CoA carboxylase carboxyl transferase subunit: TIA2EST2_08310.
2. (S)-Methylmalonyl-CoA <=> (R)-Methylmalonyl-CoA. (R)-Methylmalonyl-CoA <=> (S)-Methylmalonyl-CoA (R02765, EC 5.1.99.1). Catalysed by methylmalonyl-CoA/ethylmalonyl-CoA epimerase: TIA2EST2_05395.
3. (R)-Methylmalonyl-CoA <=> Succinyl-CoA (R00833, EC 5.4.99.2). Catalysed by methylmalonyl-CoA mutase: TIA2EST2_02920, TIA2EST2_02925.

Further reactions
  3-Oxopropanoate => Acetyl-CoA. 3-Oxopropanoate + CoA + NAD+ <=> Acetyl-CoA + CO2 + NADH + H+ (R00705, EC 1.2.1.18, 1.2.1.27). Catalysed by malonate-semialdehyde dehydrogenase (acetylating) / methylmalonate-semialdehyde dehydrogenase: TIA2EST2_02200.
  3-Oxopropanoate => Acetyl-CoA. 3-Oxopropanoate + CoA + NADP+ <=> Acetyl-CoA + CO2 + NADPH + H+ (R00706, EC 1.2.1.18). Catalysed by malonate-semialdehyde dehydrogenase (acetylating) / methylmalonate-semialdehyde dehydrogenase: TIA2EST2_02200.
  Thiamin diphosphate + 2-Oxobutanoate => 2-(alpha-Hydroxypropyl)thiamine diphosphate. 2-Oxobutanoate + Thiamin diphosphate <=> 2-(alpha-Hydroxypropyl)thiamine diphosphate + CO2 (R10996, EC 1.2.4.4). Catalysed by 2-oxoisovalerate dehydrogenase E1 component subunit alpha: TIA2EST2_10115; 2-oxoisovalerate dehydrogenase E1 component subunit beta: TIA2EST2_10110.
  2-(alpha-Hydroxypropyl)thiamine diphosphate + Enzyme N6-(lipoyl)lysine <=> Enzyme N6-(S-propyldihydrolipoyl)lysine + Thiamin diphosphate (R10997, EC 1.2.4.4). Catalysed by 2-oxoisovalerate dehydrogenase E1 component subunit alpha: TIA2EST2_10115; 2-oxoisovalerate dehydrogenase E1 component subunit beta: TIA2EST2_10110.
  Enzyme N6-(S-propyldihydrolipoyl)lysine => Enzyme N6-(dihydrolipoyl)lysine + Propanoyl-CoA. Propanoyl-CoA + Enzyme N6-(dihydrolipoyl)lysine <=> CoA + Enzyme N6-(S-propyldihydrolipoyl)lysine (R10998, EC 2.3.1.168). Catalysed by 2-oxoisovalerate dehydrogenase E2 component (dihydrolipoyl transacylase): TIA2EST2_10105.
  Enzyme N6-(dihydrolipoyl)lysine => Enzyme N6-(lipoyl)lysine. Enzyme N6-(dihydrolipoyl)lysine + NAD+ <=> Enzyme N6-(lipoyl)lysine + NADH + H+ (R07618, EC 1.8.1.4). Catalysed by dihydrolipoyl dehydrogenase: TIA2EST2_06015.
  Acetyl-CoA => Malonyl-CoA. ATP + Acetyl-CoA + HCO3- <=> ADP + Orthophosphate + Malonyl-CoA (R00742, EC 6.4.1.2). Catalysed by acetyl-CoA/propionyl-CoA/long-chain acyl-CoA carboxylase, biotin carboxylase, biotin carboxyl carrier protein: TIA2EST2_08365.
  Malonyl-CoA <=> Acetyl-CoA. Malonyl-CoA + Pyruvate <=> Acetyl-CoA + Oxaloacetate (R00353, EC 2.1.3.1). Catalysed by methylmalonyl-CoA carboxyltransferase 5S subunit: TIA2EST2_09765; methylmalonyl-CoA carboxyltransferase 12S subunit: TIA2EST2_09760, TIA2EST2_09755; methylmalonyl-CoA carboxyltransferase 1.3S subunit: TIA2EST2_09750.
  (S)-Methylmalonyl-CoA <=> Propanoyl-CoA. (S)-Methylmalonyl-CoA + Pyruvate <=> Propanoyl-CoA + Oxaloacetate (R00930, EC 2.1.3.1). Catalysed by methylmalonyl-CoA carboxyltransferase 5S subunit: TIA2EST2_09765.
  (S)-Methylmalonate semialdehyde => Propanoyl-CoA. (S)-Methylmalonate semialdehyde + CoA + NAD+ <=> Propanoyl-CoA + CO2 + NADH + H+ (R00935, EC 1.2.1.27). Catalysed by malonate-semialdehyde dehydrogenase (acetylating) / methylmalonate-semialdehyde dehydrogenase: TIA2EST2_02200.
  Succinate <=> Succinyl-CoA. ATP + Succinate + CoA <=> ADP + Orthophosphate + Succinyl-CoA (R00405, EC 6.2.1.5). Catalysed by succinyl-CoA synthetase alpha subunit: TIA2EST2_08540; succinyl-CoA synthetase beta subunit: sucC (TIA2EST2_08545).
  2-Hydroxybutanoic acid <=> 2-Oxobutanoate. 2-Hydroxybutanoic acid + NAD+ <=> 2-Oxobutanoate + NADH + H+ (R01000, EC 1.1.1.27). Catalysed by L-lactate dehydrogenase: TIA2EST2_00070, TIA2EST2_04340, TIA2EST2_09505.
